Valine, leucine, and isoleucine metabolism in an organism or community that the file does not name
Subsystem of SRR9220159.asm1 (Gibbons-Lab/2021_microbiome_course_data), a genome-scale metabolic model of an organism or community that the file does not name. It holds 23 reactions and 32 genes.
The model file names no subsystems; reactions are grouped by the subsystem or pathway that their identifiers have in BiGG, VMH, KEGG or MetaCyc, so a group may be only a fragment of its pathway.

1. L 3 aminoisobutyrate transaminase (3AIBT2)
   L-Alanine + (S)-Methylmalonate semialdehyde ⇌ L-3-Amino-isobutanoate + Pyruvate  (cytosol)
   Genes: k141_20_32

2. 2-aceto-2-hydroxybutanoate synthase (ACHBS), EC 2.2.1.6
   2-Oxobutanoate + H+ + Pyruvate → (S)-2-Aceto-2-hydroxybutanoate + CO2  (cytosol)
   Genes: k141_113_5 or k141_212_20 or k141_253_143 or k141_253_144 or (k141_113_5 and k141_113_6) or (k141_113_5 and k141_253_144) or (k141_212_20 and k141_253_144) or (k141_253_143 and k141_253_144) or (k141_253_144 and k141_71_55) or (k141_87_76 and k141_87_77)
   Rhea 27654, 27655; KEGG R08648; MetaNetX MNXR95260

3. Ketol-acid reductoisomerase (2-Acetolactate) (KARA2), EC 1.1.1.86
   (S)-2-Aceto-2-hydroxybutanoate + H+ + NADPH ⇌ (R)-2,3-Dihydroxy-3-methylpentanoate + NADP+  (cytosol)
   Genes: k141_113_11
   Rhea 13493, 13494; MetaNetX MNXR100902

4. Dihydroxy-acid dehydratase (2,3-dihydroxy-3-methylpentanoate) (DHAD2), EC 4.2.1.9
   (R)-2,3-Dihydroxy-3-methylpentanoate → (S)-3-Methyl-2-oxopentanoate + H2O  (cytosol)
   Genes: k141_101_55 or k141_113_8
   Rhea 27694, 27695; KEGG R05070; MetaNetX MNXR97359

5. Isoleucine transaminase (ILETA), EC 2.6.1.42
   2-Oxoglutarate + L-Isoleucine ⇌ (S)-3-Methyl-2-oxopentanoate + L-Glutamate  (cytosol)
   Genes: k141_113_7 or k141_47_45
   Rhea 24801, 24802; KEGG R02199; MetaNetX MNXR96228

6. Leucine transaminase (LEUTA), EC 2.6.1.42, 2.6.1.6, 2.6.1.67
   2-Oxoglutarate + L-Leucine ⇌ 4-Methyl-2-oxopentanoate + L-Glutamate  (cytosol)
   Genes: k141_113_7 or k141_47_45
   Rhea 18321, 18322; KEGG R01090; MetaNetX MNXR96229

7. Leucine transaminase (irreversible) (LEUTAi), EC 2.6.1.42, 2.6.1.6, 2.6.1.67
   4-Methyl-2-oxopentanoate + L-Glutamate → 2-Oxoglutarate + L-Leucine  (cytosol)
   Genes: k141_113_7 or k141_140_70
   Rhea 18321, 18322; KEGG R01090; MetaNetX MNXR96229

8. Valine transaminase (VALTA), EC 2.6.1.42, 2.6.1.6
   2-Oxoglutarate + L-Valine ⇌ 3-Methyl-2-oxobutanoate + L-Glutamate  (cytosol)
   Genes: k141_113_7 or k141_47_45
   Rhea 24813, 24814; KEGG R01214; MetaNetX MNXR96230

9. 2-isopropylmalate synthase (IPPS), EC 2.3.3.13
   3-Methyl-2-oxobutanoate + Acetyl-CoA + H2O → 3-Carboxy-3-hydroxy-4-methylpentanoate + CoA + H+  (cytosol)
   Genes: k141_253_141
   Rhea 21524, 21525; KEGG R01213; MetaNetX MNXR100879

10. 2-isopropylmalate hydratase (IPPMIb), EC 4.2.1.33
   2-Isopropylmaleate + H2O ⇌ 3-Carboxy-3-hydroxy-4-methylpentanoate  (cytosol)
   Genes: k141_253_138 or k141_253_139 or (k141_253_138 and k141_253_139)
   Rhea 16293, 16294; KEGG R03968; MetaNetX MNXR100826

11. Valine-pyruvate aminotransferase (VPAMTr), EC 2.6.1.66
   3-Methyl-2-oxobutanoate + L-Alanine ⇌ Pyruvate + L-Valine  (cytosol)
   Genes: k141_94_15
   Rhea 22912, 22913; KEGG R01215; MetaNetX MNXR105217

12. Acetolactate synthase (ACLS), EC 2.2.1.6
   H+ + 2 Pyruvate → (S)-2-Acetolactate + CO2  (cytosol)
   Genes: k141_113_5 or k141_113_9 or k141_212_20 or k141_253_143 or k141_253_144 or (k141_113_5 and k141_113_6) or (k141_113_5 and k141_253_144) or (k141_253_143 and k141_253_144) or (k141_253_144 and k141_71_55) or (k141_87_76 and k141_87_77)
   Rhea 25249, 25250; KEGG R00226; MetaNetX MNXR95271

13. Ketol-acid reductoisomerase (2,3-dihydroxy-3-methylbutanoate) (KARA1), EC 1.1.1.383, 1.1.1.86
   (R)-2,3-Dihydroxy-3-methylbutanoate + NADP+ ⇌ (S)-2-Acetolactate + H+ + NADPH  (cytosol)
   Genes: k141_113_11
   Rhea 22068, 22069; KEGG R04439; MetaNetX MNXR97523

14. 3-hydroxyisobutyryl-CoA hydrolase (3HBCOAHL), EC 3.1.2.4
   (S)-3-Hydroxyisobutyryl-CoA + H2O → 3-Hydroxy-2-methylpropanoate + CoA + H+  (cytosol)
   Genes: k141_68_65
   MetaNetX MNXR137943

15. Dihydroxy-acid dehydratase (2,3-dihydroxy-3-methylbutanoate) (DHAD1), EC 4.2.1.9
   (R)-2,3-Dihydroxy-3-methylbutanoate → 3-Methyl-2-oxobutanoate + H2O  (cytosol)
   Genes: k141_101_55 or k141_113_8
   Rhea 24809, 24810; KEGG R04441; MetaNetX MNXR97358

16. IBHH
   2 methylbutyraldehyde + NADH ⇌ H+ + Isobutanol + NAD+  (cytosol)
   Genes: k141_231_11 or k141_94_33

17. 3-isopropylmalate dehydrogenase (IPMD), EC 1.1.1.85
   3-Carboxy-2-hydroxy-4-methylpentanoate + NAD+ → 3-Carboxy-4-methyl-2-oxopentanoate + H+ + NADH  (cytosol)
   Genes: k141_101_4 or k141_253_140 or k141_47_5
   Rhea 10892, 10893; KEGG R04426; MetaNetX MNXR100878

18. 2-Oxo-4-methyl-3-carboxypentanoate decarboxylation (OMCDC), EC 1.1.1.85
   3-Carboxy-4-methyl-2-oxopentanoate + H+ → 4-Methyl-2-oxopentanoate + CO2  (cytosol)
   Genes: k141_253_140 or k141_47_5 (can also be spontaneous)
   Rhea 25078, 25079; KEGG R01652; MetaNetX MNXR102180

19. 3-isopropylmalate dehydratase (IPPMIa), EC 4.2.1.33
   3-Carboxy-2-hydroxy-4-methylpentanoate ⇌ 2-Isopropylmaleate + H2O  (cytosol)
   Genes: k141_253_138 or k141_253_139 or (k141_253_138 and k141_253_139)
   Rhea 10676, 10677; KEGG R04001; MetaNetX MNXR100827

20. Isovaleryl CoA synthetase (IVCS)
   3-Methylbutanoic acid + ATP + CoA → AMP + Isovaleryl-CoA + Diphosphate  (cytosol)
   Genes: k141_258_96

21. Methylmalonate semialdehyde dehydrogenase (MMSAD1), EC 1.2.1.27
   2-Methyl-3-oxopropanoate + CoA + NAD+ → CO2 + NADH + Propanoyl-CoA  (cytosol)
   Genes: k141_25_21 or k141_42_60
   KEGG R00922; MetaNetX MNXR101662

22. L-threonine deaminase (THRD_L), EC 4.3.1.19
   L-Threonine → 2-Oxobutanoate + Ammonium  (cytosol)
   Genes: k141_101_18 or k141_113_9 or k141_215_55 or k141_253_143 or k141_253_144 or k141_88_48
   Rhea 22108, 22109; KEGG R00996; MetaNetX MNXR104714

23. Isoleucine biosynthesi step i (ilvg)
   2-Oxobutanoate + Hydroxy ethyl Thiamin diphosphate → (S)-2-Aceto-2-hydroxybutanoate + Thiamine diphosphate  (cytosol)
   Genes: (k141_113_5 and k141_113_6) or (k141_253_143 and k141_253_144) or (k141_87_76 and k141_87_77)
   MetaNetX MNXR105294